1309.331 (emmamglass/PATHGENN): Drug metabolism - other enzymes
Organism: Streptococcus mutans
9 reactions and 10 genes.
The model file names no subsystems; reactions are grouped by the subsystem or pathway that their identifiers have in BiGG, VMH, KEGG or MetaCyc, so a group may be only a fragment of its pathway.
Identifiers like smu:SMU_1086 are KEGG genes, often of other species, which seem to stand in for this genome's matching genes.

reaction | equation | compartment | EC | gene rule | PMID
ATP:5-fluorodeoxyuridine 5'-phosphotransferase | Floxuridine + ATP <-> 5-Fluorodeoxyuridine monophosphate + ADP + H+ | cytosol | 2.7.1.21 | smu:SMU_1086 | -
6-Methylthiopurine 5'-Monophosphate Ribonucleotide:Diphosphate Phospho-D-Ribosyltransferase | 6-Methylmercaptopurine + PRPP <-> 6-Methylthioinosine-5'-monophosphate + PPi + H+ | cytosol | 2.4.2.8 | smu:SMU_14 | -
6-Thioinosine 5'-Monophosphate:Diphosphate Phospho-D-Ribosyltransferase | Mercaptopurine + PRPP <-> 6-Thioinosine 5'-monophosphate + PPi + H+ | cytosol | 2.4.2.8 | smu:SMU_14 | -
6-thioinosine 5'-monophosphate:NAD+ oxidoreductase | H2O + NAD + 6-Thioinosine 5'-monophosphate <-> 6-Thioxanthine 5'-monophosphate + NADH + H+ | cytosol | 1.1.1.205 | alm:AO498_04495 or smu:SMU_2157 | -
6-Thioxanthine 5'-Monophosphate:L-Glutamine Amido-Ligase (Amp-Forming) | 6-Thioxanthine 5'-monophosphate + H2O + ATP + L-Glutamine <-> 6-Thioguanosine monophosphate + PPi + AMP + L-Glutamate + 3 H+ | cytosol | 6.3.5.2 | smut:SMUGS5_05460 or smu:SMU_1066 | -
6-Thioguanosine Monophosphate:Diphosphate Phospho-D-Ribosyltransferase | Thioguanine + PRPP <-> PPi + H+ + 6-Thioguanosine monophosphate | cytosol | 2.4.2.8 | smu:SMU_14 | -
5'-deoxy-5-fluorocytidine aminohydrolase | 5'-Deoxy-5-fluorocytidine + H2O + H+ <-> Doxifluridine + NH3 | cytosol | 3.5.4.5 | sagp:V193_04415 or smu:SMU_1122 | -
5-fluorouridine:phosphate alpha-D-ribosyltransferase | 5-FU + Ribose 1-phosphate -> 5-Fluorouridine + Phosphate | cytosol | 2.4.2.3 | spoa:EQM13_03920 | -
ATP:5-fluorouridine 5'-phosphotransferase | 5-Fluorouridine + ATP <-> 5-Fluorouridine monophosphate + ADP + H+ | cytosol | 2.7.1.48 | smu:SMU_1386 | -

Genes: smu:SMU_1086, smut:SMUGS5_05460, smu:SMU_1066, smu:SMU_14, smu:SMU_1386, alm:AO498_04495, smu:SMU_2157, sagp:V193_04415, smu:SMU_1122, spoa:EQM13_03920